# Biosynthesis of cofactors - Zingiber officinale (ginger) (part 1 of 2)
KEGG pathway zof01240
Organism: Zingiber officinale (ginger) (Eukaryotes > Plants > Monocots > Ginger family)
Genes are placed on KEGG's reference pathway by orthology. The organism may not use every step.
Class: Pathway map

## Heme biosynthesis, plants and bacteria, glutamate => heme (module M00121, complete in this genome)
Step 1: L-Glutamate => L-Glutamyl-tRNA(Glu). tRNA(Glu) + L-Glutamate + ATP <=> L-Glutamyl-tRNA(Glu) + Diphosphate + AMP (R05578, EC 6.1.1.17). Catalysed by glutamyl-tRNA synthetase: 121972186, 121977205, 122008110, 122015962, 122051270, 122055813.
Step 2: L-Glutamyl-tRNA(Glu) => (S)-4-Amino-5-oxopentanoate. L-Glutamyl-tRNA(Glu) + NADPH + H+ <=> (S)-4-Amino-5-oxopentanoate + tRNA(Glu) + NADP+ (R04109, EC 1.2.1.70). Catalysed by glutamyl-tRNA reductase: 121967578, 121969753, 121974883, 121992913, 121996909, 122020185, 122024935, 122052816.
Step 3: (S)-4-Amino-5-oxopentanoate => 5-Aminolevulinate. 5-Aminolevulinate <=> (S)-4-Amino-5-oxopentanoate (R02272, EC 5.4.3.8). Catalysed by glutamate-1-semialdehyde 2,1-aminomutase: 122027132, 122030057, 122031913, 122034449.
Step 4: 5-Aminolevulinate => Porphobilinogen. 2 5-Aminolevulinate <=> Porphobilinogen + 2 H2O (R00036, EC 4.2.1.24). Catalysed by porphobilinogen synthase: 122031895, 122034373.
Step 5: Porphobilinogen => Hydroxymethylbilane. 4 Porphobilinogen + H2O <=> Hydroxymethylbilane + 4 Ammonia (R00084, EC 2.5.1.61). Catalysed by hydroxymethylbilane synthase: 122012331, 122015750, 122021268, 122024807.
Step 6: Hydroxymethylbilane => Uroporphyrinogen III. Hydroxymethylbilane <=> Uroporphyrinogen III + H2O (R03165, EC 4.2.1.75). Catalysed by uroporphyrinogen-III synthase: 122051386, 122055704.
Step 7: Uroporphyrinogen III => Coproporphyrinogen III. Uroporphyrinogen III <=> Coproporphyrinogen III + 4 CO2 (R03197, EC 4.1.1.37). Catalysed by uroporphyrinogen decarboxylase: 122027209, 122029587, 122050966, 122055540.
Step 8: Coproporphyrinogen III => Protoporphyrinogen IX. Coproporphyrinogen III + Oxygen <=> Protoporphyrinogen IX + 2 CO2 + 2 H2O (R03220, EC 1.3.3.3). Catalysed by coproporphyrinogen III oxidase: 121991972, 121995881.
Step 9: Protoporphyrinogen IX => Protoporphyrin. Protoporphyrinogen IX + 3 Oxygen <=> Protoporphyrin + 3 Hydrogen peroxide (R03222, EC 1.3.3.4). Catalysed by protoporphyrinogen/coproporphyrinogen III oxidase: 122010073, 122015956, 122020542, 122024025.
Step 10: Protoporphyrin => Heme. Protoporphyrin + Fe2+ <=> Heme + 2 H+ (R00310, EC 4.98.1.1). Catalysed by protoporphyrin/coproporphyrin ferrochelatase: 121970560, 121971996, 121975633, 121977019, 121980046, 121987827, 122051441, 122055656.

## Phylloquinone biosynthesis, chorismate (+ phytyl-PP) => phylloquinol (module M00932, complete in this genome)
Step 1: Chorismate <=> Isochorismate (R01717, EC 5.4.4.2). Catalysed by menaquinone-specific isochorismate synthase: 122035899, 122035936; isochorismate synthase / 2-succinyl-5-enolpyruvyl-6-hydroxy-3-cyclohexene-1-carboxylate synthase / 2-succinyl-6-hydroxy-2,4-cyclohexadiene-1-carboxylate synthase / o-succinylbenzoate synthase: 122012754, 122017478.
Step 2: Isochorismate => 2-Succinyl-5-enolpyruvyl-6-hydroxy-3-cyclohexene-1-carboxylate. Isochorismate + 2-Oxoglutarate <=> 2-Succinyl-5-enolpyruvyl-6-hydroxy-3-cyclohexene-1-carboxylate + CO2 (R08165, EC 2.2.1.9). Catalysed by isochorismate synthase / 2-succinyl-5-enolpyruvyl-6-hydroxy-3-cyclohexene-1-carboxylate synthase / 2-succinyl-6-hydroxy-2,4-cyclohexadiene-1-carboxylate synthase / o-succinylbenzoate synthase: 122012754, 122017478.
Step 3: 2-Succinyl-5-enolpyruvyl-6-hydroxy-3-cyclohexene-1-carboxylate => (1R,6R)-6-Hydroxy-2-succinylcyclohexa-2,4-diene-1-carboxylate. 2-Succinyl-5-enolpyruvyl-6-hydroxy-3-cyclohexene-1-carboxylate <=> (1R,6R)-6-Hydroxy-2-succinylcyclohexa-2,4-diene-1-carboxylate + Pyruvate (R08166, EC 4.2.99.20). Catalysed by isochorismate synthase / 2-succinyl-5-enolpyruvyl-6-hydroxy-3-cyclohexene-1-carboxylate synthase / 2-succinyl-6-hydroxy-2,4-cyclohexadiene-1-carboxylate synthase / o-succinylbenzoate synthase: 122012754, 122017478.
Step 4: (1R,6R)-6-Hydroxy-2-succinylcyclohexa-2,4-diene-1-carboxylate => 2-Succinylbenzoate. 2-Succinylbenzoate + H2O <=> (1R,6R)-6-Hydroxy-2-succinylcyclohexa-2,4-diene-1-carboxylate (R04031, EC 4.2.1.113). Catalysed by isochorismate synthase / 2-succinyl-5-enolpyruvyl-6-hydroxy-3-cyclohexene-1-carboxylate synthase / 2-succinyl-6-hydroxy-2,4-cyclohexadiene-1-carboxylate synthase / o-succinylbenzoate synthase: 122012754, 122017478.
Step 5: 2-Succinylbenzoate => 2-Succinylbenzoyl-CoA. ATP + 2-Succinylbenzoate + CoA <=> AMP + Diphosphate + 2-Succinylbenzoyl-CoA (R04030, EC 6.2.1.26). Catalysed by o-succinylbenzoate---CoA ligase: 121971534, 121976119.
Step 6: 2-Succinylbenzoyl-CoA => 1,4-Dihydroxy-2-naphthoyl-CoA. 2-Succinylbenzoyl-CoA <=> 1,4-Dihydroxy-2-naphthoyl-CoA + H2O (R07263, EC 4.1.3.36). Catalysed by naphthoate synthase: 122027177, 122029932, 122032657, 122035083.
Step 7: 1,4-Dihydroxy-2-naphthoyl-CoA => 1,4-Dihydroxy-2-naphthoate. 1,4-Dihydroxy-2-naphthoyl-CoA + H2O <=> 1,4-Dihydroxy-2-naphthoate + CoA (R07262, EC 3.1.2.28). Catalysed by 1,4-dihydroxy-2-naphthoyl-CoA hydrolase: 121980945, 121984833, 122000389, 122003940, 122043475, 122043476, 122048011.
Step 8: 1,4-Dihydroxy-2-naphthoate => 2-Carboxy-1,4-naphthoquinone. Reaction R12254. No gene is listed for this step.
Step 9: 2-Carboxy-1,4-naphthoquinone + Phytyl diphosphate => 2-Phytyl-1,4-naphthoquinone. Phytyl diphosphate + 2-Carboxy-1,4-naphthoquinone <=> 2-Phytyl-1,4-naphthoquinone + Diphosphate + CO2 (R12255, EC 2.5.1.130). Catalysed by 2-carboxy-1,4-naphthoquinone phytyltransferase: 121980673, 122038017.
Step 10: 2-Phytyl-1,4-naphthoquinone => Demethylphylloquinol. 2-Phytyl-1,4-naphthoquinone + NADPH + H+ <=> Demethylphylloquinol + NADP+ (R11061, EC 1.6.5.12). Catalysed by demethylphylloquinone reductase: 122008689, 122016738.
Step 11: Demethylphylloquinol => Phylloquinol. Demethylphylloquinol + S-Adenosyl-L-methionine <=> Phylloquinol + S-Adenosyl-L-homocysteine (R04994, EC 2.1.1.329). Catalysed by demethylphylloquinol methyltransferase: 122010220, 122017803.

## Riboflavin biosynthesis, plants and bacteria, GTP => riboflavin/FMN/FAD (module M00125, complete in this genome)
Step 1: GTP => 2,5-Diamino-6-(5-phospho-D-ribosylamino)pyrimidin-4(3H)-one. GTP + 4 H2O <=> Formate + 2,5-Diamino-6-(5-phospho-D-ribosylamino)pyrimidin-4(3H)-one + 2 Orthophosphate (R00425, EC 3.5.4.25). Catalysed by 3,4-dihydroxy 2-butanone 4-phosphate synthase / GTP cyclohydrolase II: 121970686, 121975769, 122000853, 122005144, 122012766, 122015476.
Step 2: 2,5-Diamino-6-(5-phospho-D-ribosylamino)pyrimidin-4(3H)-one => 5-Amino-6-(5'-phosphoribosylamino)uracil. 2,5-Diamino-6-(5-phospho-D-ribosylamino)pyrimidin-4(3H)-one + H2O <=> 5-Amino-6-(5'-phosphoribosylamino)uracil + Ammonia (R03459, EC 3.5.4.26). Catalysed by diaminohydroxyphosphoribosylaminopyrimidine deaminase / 5-amino-6-(5-phosphoribosylamino)uracil reductase: 121980965, 121984853, 122032387, 122035118.
Step 3: 5-Amino-6-(5'-phosphoribosylamino)uracil => 5-Amino-6-(5'-phospho-D-ribitylamino)uracil. 5-Amino-6-(5'-phospho-D-ribitylamino)uracil + NADP+ <=> 5-Amino-6-(5'-phosphoribosylamino)uracil + NADPH + H+ (R03458, EC 1.1.1.193). Catalysed by diaminohydroxyphosphoribosylaminopyrimidine deaminase / 5-amino-6-(5-phosphoribosylamino)uracil reductase: 121980965, 121984853, 122032387, 122035118.
Step 4: 5-Amino-6-(5'-phospho-D-ribitylamino)uracil => 5-Amino-6-(1-D-ribitylamino)uracil. 5-Amino-6-(5'-phospho-D-ribitylamino)uracil + H2O <=> 5-Amino-6-(1-D-ribitylamino)uracil + Orthophosphate (R07280, EC 3.1.3.104). Catalysed by FMN hydrolase / 5-amino-6-(5-phospho-D-ribitylamino)uracil phosphatase: 121971982, 121977004; 5-amino-6-(5-phospho-D-ribitylamino)uracil phosphatase: 122000923, 122005210, 122032139, 122034744.
Step 5: New starting compound: D-Ribulose 5-phosphate => L-3,4-Dihydroxybutan-2-one 4-phosphate. D-Ribulose 5-phosphate <=> L-3,4-Dihydroxybutan-2-one 4-phosphate + Formate (R07281, EC 4.1.99.12). Catalysed by 3,4-dihydroxy 2-butanone 4-phosphate synthase / GTP cyclohydrolase II: 121970686, 121975769, 122000853, 122005144, 122012766, 122015476.
Step 6: 5-Amino-6-(1-D-ribitylamino)uracil + L-3,4-Dihydroxybutan-2-one 4-phosphate => 6,7-Dimethyl-8-(D-ribityl)lumazine. 5-Amino-6-(1-D-ribitylamino)uracil + L-3,4-Dihydroxybutan-2-one 4-phosphate <=> 6,7-Dimethyl-8-(D-ribityl)lumazine + 2 H2O + Orthophosphate (R04457, EC 2.5.1.78). Catalysed by 6,7-dimethyl-8-ribityllumazine synthase: 122041239, 122045737.
Step 7: 6,7-Dimethyl-8-(D-ribityl)lumazine => Riboflavin. 2 6,7-Dimethyl-8-(D-ribityl)lumazine <=> Riboflavin + 5-Amino-6-(1-D-ribitylamino)uracil (R00066, EC 2.5.1.9). Catalysed by riboflavin synthase: 122007782, 122016746.
Step 8: Riboflavin => FMN. ATP + Riboflavin <=> ADP + FMN (R00549, EC 2.7.1.26). Catalysed by riboflavin kinase / FMN hydrolase: 121992862, 121995008, 121996839, 122000547, 122004099.
Step 9: FMN => FAD. ATP + FMN <=> Diphosphate + FAD (R00161, EC 2.7.7.2). Catalysed by FAD synthetase: 121971329, 121976337.

## Ascorbate biosynthesis, plants, fructose-6P => ascorbate (module M00114, complete in this genome)
Step 1: D-Fructose 6-phosphate => D-Mannose 6-phosphate. D-Mannose 6-phosphate <=> D-Fructose 6-phosphate (R00772, EC 5.3.1.8). Catalysed by mannose-6-phosphate isomerase: 121980565, 122002300, 122006556, 122037998.
Step 2: D-Mannose 6-phosphate <=> D-Mannose 1-phosphate (R01818, EC 5.4.2.8). Catalysed by phosphomannomutase: 121971766, 121975882, 122002216, 122006476.
Step 3: D-Mannose 1-phosphate => GDP-mannose. GTP + D-Mannose 1-phosphate <=> Diphosphate + GDP-mannose (R00885, EC 2.7.7.13). Catalysed by mannose-1-phosphate guanylyltransferase: 121971464, 121976194, 122000687, 122004981, 122011544, 122016444, 122017155, 122020949, 122021232, 122024848, 122031858, 122034386, 122052532.
Step 4: GDP-mannose <=> GDP-L-galactose (R00889, EC 5.1.3.18). Catalysed by GDP-D-mannose 3', 5'-epimerase: 121972179, 121977197, 121982095, 121985972, 122051284, 122055803.
Step 5: GDP-L-galactose => beta-L-Galactose 1-phosphate. GDP-L-galactose + D-Mannose 1-phosphate <=> beta-L-Galactose 1-phosphate + GDP-mannose (R07678, EC 2.7.7.69). Catalysed by GDP-L-galactose phosphorylase: 121967496, 121970238, 121975323, 121978328, 121999329, 122004264, 122008237, 122017276, 122024339, 122040801, 122045310, 122052724.
Step 6: beta-L-Galactose 1-phosphate => L-Galactose. beta-L-Galactose 1-phosphate + H2O <=> L-Galactose + Orthophosphate (R07674, EC 3.1.3.93). Catalysed by inositol-phosphate phosphatase / L-galactose 1-phosphate phosphatase: 121979752, 121981732, 121984073, 121985600.
Step 7: L-Galactose => L-Galactono-1,4-lactone. L-Galactose + NAD+ <=> L-Galactono-1,4-lactone + NADH + H+ (R07675, EC 1.1.1.316). Catalysed by L-galactose dehydrogenase: 121970413, 121975486.
Step 8: L-Galactono-1,4-lactone => Ascorbate. L-Galactono-1,4-lactone + 2 Ferricytochrome c <=> Ascorbate + 2 Ferrocytochrome c + 2 H+ (R00640, EC 1.3.2.3). Catalysed by L-galactono-1,4-lactone dehydrogenase: 121992252, 122010396, 122016917.

## Tetrahydrofolate biosynthesis, GTP => THF (module M00126, complete in this genome)
Step 1: GTP => Formamidopyrimidine nucleoside triphosphate. GTP + H2O <=> Formamidopyrimidine nucleoside triphosphate (R00428, EC 3.5.4.16). Catalysed by GTP cyclohydrolase IA: 121972083, 121977089, 121986808, 121994979, 122011019, 122014059, 122019870, 122023626, 122035342, 122044276, 122051343, 122055748.
Step 2: Formamidopyrimidine nucleoside triphosphate => 2,5-Diaminopyrimidine nucleoside triphosphate. Formamidopyrimidine nucleoside triphosphate + H2O <=> 2,5-Diaminopyrimidine nucleoside triphosphate + Formate (R05046, EC 3.5.4.16). Catalysed by GTP cyclohydrolase IA: 121972083, 121977089, 121986808, 121994979, 122011019, 122014059, 122019870, 122023626, 122035342, 122044276, 122051343, 122055748.
Step 3: 2,5-Diaminopyrimidine nucleoside triphosphate <=> 2,5-Diamino-6-(5'-triphosphoryl-3',4'-trihydroxy-2'-oxopentyl)-amino-4-oxopyrimidine (R05048, EC 3.5.4.16). Catalysed by GTP cyclohydrolase IA: 121972083, 121977089, 121986808, 121994979, 122011019, 122014059, 122019870, 122023626, 122035342, 122044276, 122051343, 122055748.
Step 4: 2,5-Diamino-6-(5'-triphosphoryl-3',4'-trihydroxy-2'-oxopentyl)-amino-4-oxopyrimidine => 7,8-Dihydroneopterin 3'-triphosphate. 7,8-Dihydroneopterin 3'-triphosphate + H2O <=> 2,5-Diamino-6-(5'-triphosphoryl-3',4'-trihydroxy-2'-oxopentyl)-amino-4-oxopyrimidine (R04639, EC 3.5.4.16). Catalysed by GTP cyclohydrolase IA: 121972083, 121977089, 121986808, 121994979, 122011019, 122014059, 122019870, 122023626, 122035342, 122044276, 122051343, 122055748.
Step 5: 7,8-Dihydroneopterin 3'-triphosphate => Dihydroneopterin phosphate. Reaction R04638. No gene is listed for this step.
Step 6: Dihydroneopterin phosphate => 7,8-Dihydroneopterin. Reaction R04621. No gene is listed for this step.
Alternative to steps 5-6: 7,8-Dihydroneopterin 3'-triphosphate => 7,8-Dihydroneopterin. 7,8-Dihydroneopterin 3'-triphosphate + 3 H2O <=> 7,8-Dihydroneopterin + 3 Orthophosphate (R04620, EC 3.1.3.1). Catalysed by alkaline phosphatase D: 121967739, 122052981.
Step 7: 7,8-Dihydroneopterin => 6-(Hydroxymethyl)-7,8-dihydropterin. 7,8-Dihydroneopterin <=> Glycolaldehyde + 6-(Hydroxymethyl)-7,8-dihydropterin (R03504, EC 4.1.2.25). Catalysed by 7,8-dihydroneopterin aldolase/epimerase/oxygenase: 121992192, 122000612, 122004904, 122039019.
Step 8: 6-(Hydroxymethyl)-7,8-dihydropterin => 6-Hydroxymethyl-7,8-dihydropterin diphosphate. ATP + 6-(Hydroxymethyl)-7,8-dihydropterin <=> AMP + 6-Hydroxymethyl-7,8-dihydropterin diphosphate (R03503, EC 2.7.6.3). Catalysed by 2-amino-4-hydroxy-6-hydroxymethyldihydropteridine diphosphokinase / dihydropteroate synthase: 122008414, 122016031.
Step 9: From the product of step 7: 6-(Hydroxymethyl)-7,8-dihydropterin => Dihydropteroate. 6-(Hydroxymethyl)-7,8-dihydropterin + 4-Aminobenzoate <=> Dihydropteroate + H2O (R03066, EC 2.5.1.15). Catalysed by 2-amino-4-hydroxy-6-hydroxymethyldihydropteridine diphosphokinase / dihydropteroate synthase: 122008414, 122016031.
Step 10: From the product of step 8: 6-Hydroxymethyl-7,8-dihydropterin diphosphate => Dihydropteroate. 6-Hydroxymethyl-7,8-dihydropterin diphosphate + 4-Aminobenzoate <=> Diphosphate + Dihydropteroate (R03067, EC 2.5.1.15). Catalysed by 2-amino-4-hydroxy-6-hydroxymethyldihydropteridine diphosphokinase / dihydropteroate synthase: 122008414, 122016031.
Step 11: Dihydropteroate => Dihydrofolate. ATP + Dihydropteroate + L-Glutamate <=> ADP + Orthophosphate + Dihydrofolate (R02237, EC 6.3.2.12, 6.3.2.17). Catalysed by folylpolyglutamate synthase: 121967392, 122015440, 122020894, 122023607, 122047118, 122052605, 122052607; dihydrofolate synthase: 121971840, 121976883.
Step 12: Dihydrofolate <=> Tetrahydrofolate. Tetrahydrofolate + NAD+ <=> Dihydrofolate + NADH + H+ (R00936, EC 1.5.1.3). Catalysed by dihydrofolate reductase / thymidylate synthase: 121988359, 122038701. Alternatively: Tetrahydrofolate + NADP+ <=> Dihydrofolate + NADPH + H+ (R00939, EC 1.5.1.3). Catalysed by dihydrofolate reductase / thymidylate synthase: 121988359, 122038701.

## Tocopherol/tocotorienol biosynthesis, homogentisate + phytyl/geranylgeranyl-PP => tocopherol/tocotorienol (module M00112, complete in this genome)
Step 1: Phytyl diphosphate + Homogentisate => 2-Methyl-6-phytylquinol. Phytyl diphosphate + Homogentisate <=> 2-Methyl-6-phytylquinol + Diphosphate + CO2 (R07500, EC 2.5.1.115). Catalysed by homogentisate phytyltransferase / homogentisate geranylgeranyltransferase: 122019716, 122026368, 122027180, 122028856, 122028881.
Step 2: 2-Methyl-6-phytylquinol => 2,3-Dimethyl-5-phytylquinol. 2-Methyl-6-phytylquinol + S-Adenosyl-L-methionine <=> 2,3-Dimethyl-5-phytylquinol + S-Adenosyl-L-homocysteine (R07501, EC 2.1.1.295). Catalysed by MPBQ/MSBQ methyltransferase: 121979469, 122011411, 122016112, 122018716, 122022487, 122037908.
Step 3: 2,3-Dimethyl-5-phytylquinol <=> gamma-Tocopherol (R07502, EC 5.5.1.24). Catalysed by tocopherol cyclase: 122052195, 122052197, 122056681, 122056683.
Step 4: gamma-Tocopherol => alpha-Tocopherol. S-Adenosyl-L-methionine + gamma-Tocopherol <=> S-Adenosyl-L-homocysteine + alpha-Tocopherol (R07236, EC 2.1.1.95). Catalysed by tocopherol O-methyltransferase: 121975977, 122011815, 122017426, 122034823.
Step 5: From the product of step 1: 2-Methyl-6-phytylquinol <=> delta-Tocopherol (R07503, EC 5.5.1.24). Catalysed by tocopherol cyclase: 122052195, 122052197, 122056681, 122056683.
Step 6: delta-Tocopherol => beta-Tocopherol. delta-Tocopherol + S-Adenosyl-L-methionine <=> beta-Tocopherol + S-Adenosyl-L-homocysteine (R07504, EC 2.1.1.95). Catalysed by tocopherol O-methyltransferase: 121975977, 122011815, 122017426, 122034823.
Step 7: From the substrate of step 1: Geranylgeranyl diphosphate + Homogentisate => 6-Geranylgeranyl-2-methylbenzene-1,4-diol. Geranylgeranyl diphosphate + Homogentisate <=> Diphosphate + 6-Geranylgeranyl-2-methylbenzene-1,4-diol + CO2 (R10708, EC 2.5.1.116). Catalysed by homogentisate phytyltransferase / homogentisate geranylgeranyltransferase: 122019716, 122026368, 122027180, 122028856, 122028881.
Step 8: 6-Geranylgeranyl-2-methylbenzene-1,4-diol => 6-Geranylgeranyl-2,3-dimethylbenzene-1,4-diol. S-Adenosyl-L-methionine + 6-Geranylgeranyl-2-methylbenzene-1,4-diol <=> S-Adenosyl-L-homocysteine + 6-Geranylgeranyl-2,3-dimethylbenzene-1,4-diol (R10710, EC 2.1.1.295). Catalysed by MPBQ/MSBQ methyltransferase: 121979469, 122011411, 122016112, 122018716, 122022487, 122037908.
Step 9: 6-Geranylgeranyl-2,3-dimethylbenzene-1,4-diol => gamma-Tocotrienol. gamma-Tocotrienol <=> 6-Geranylgeranyl-2,3-dimethylbenzene-1,4-diol (R10624, EC 5.5.1.24). Catalysed by tocopherol cyclase: 122052195, 122052197, 122056681, 122056683.
Step 10: gamma-Tocotrienol => alpha-Tocotrienol. S-Adenosyl-L-methionine + gamma-Tocotrienol <=> S-Adenosyl-L-homocysteine + alpha-Tocotrienol (R10491, EC 2.1.1.95). Catalysed by tocopherol O-methyltransferase: 121975977, 122011815, 122017426, 122034823.
Step 11: From the product of step 7: 6-Geranylgeranyl-2-methylbenzene-1,4-diol => delta-Tocotrienol. delta-Tocotrienol <=> 6-Geranylgeranyl-2-methylbenzene-1,4-diol (R10623, EC 5.5.1.24). Catalysed by tocopherol cyclase: 122052195, 122052197, 122056681, 122056683.
Step 12: delta-Tocotrienol => beta-Tocotrienol. S-Adenosyl-L-methionine + delta-Tocotrienol <=> S-Adenosyl-L-homocysteine + beta-Tocotrienol (R10492, EC 2.1.1.95). Catalysed by tocopherol O-methyltransferase: 121975977, 122011815, 122017426, 122034823.

## Pyrimidine ribonucleotide biosynthesis, UMP => UDP/UTP,CDP/CTP (module M00052, complete in this genome)
Step 1: UMP <=> UDP. ATP + UMP <=> ADP + UDP (R00158, EC 2.7.4.14, 2.7.4.22). Catalysed by uridylate kinase: 122020608, 122024434; UMP-CMP kinase: 121969410, 121974527, 121988373, 121997276, 122002870, 122007141, 122021618, 122025730, 122026245, 122029364, 122053182.
Step 2: UDP <=> UTP. ATP + UDP <=> ADP + UTP (R00156, EC 2.7.4.6). Catalysed by nucleoside-diphosphate kinase: 121971261, 121976413, 121980423, 121982624, 121984835, 121985197, 121987249, 122027203, 122029622, 122038431, 122040729, 122045263.
Step 3: UTP => CTP. ATP + UTP + Ammonia <=> ADP + Orthophosphate + CTP (R00571, EC 6.3.4.2). Catalysed by CTP synthase: 121972157, 121977174, 121981225, 121981762, 121985100, 121988529, 121997411, 122009885, 122012458, 122015264, 122015325, 122026973, 122032138, 122034508, 122038118, 122041758, 122046283. Alternatively: ATP + UTP + L-Glutamine + H2O <=> ADP + Orthophosphate + CTP + L-Glutamate (R00573, EC 6.3.4.2). Catalysed by CTP synthase: 121972157, 121977174, 121981225, 121981762, 121985100, 121988529, 121997411, 122009885, 122012458, 122015264, 122015325, 122026973, 122032138, 122034508, 122038118, 122041758, 122046283.
Step 4: CTP <=> CDP. ATP + CDP <=> ADP + CTP (R00570, EC 2.7.4.6). Catalysed by nucleoside-diphosphate kinase: 121971261, 121976413, 121980423, 121982624, 121984835, 121985197, 121987249, 122027203, 122029622, 122038431, 122040729, 122045263.

## NAD biosynthesis, aspartate => quinolinate => NAD (module M00115, complete in this genome)
Step 1: L-Aspartate => Iminoaspartate. L-Aspartate + Oxygen <=> Iminoaspartate + Hydrogen peroxide (R00481, EC 1.4.3.16). Catalysed by L-aspartate oxidase: 122010233, 122016429.
Step 2: Iminoaspartate => Quinolinate. Quinolinate + 2 H2O + Orthophosphate <=> Iminoaspartate + Glycerone phosphate (R04292, EC 2.5.1.72). Catalysed by quinolinate synthase: 121971790, 121976837.
Step 3: Quinolinate => Nicotinate D-ribonucleotide. Nicotinate D-ribonucleotide + Diphosphate + CO2 <=> Quinolinate + 5-Phospho-alpha-D-ribose 1-diphosphate (R03348, EC 2.4.2.19). Catalysed by nicotinate-nucleotide pyrophosphorylase (carboxylating): 121972654, 122031429.
Step 4: Nicotinate D-ribonucleotide => Deamino-NAD+. ATP + Nicotinate D-ribonucleotide <=> Diphosphate + Deamino-NAD+ (R03005, EC 2.7.7.1, 2.7.7.18). Catalysed by nicotinamide mononucleotide adenylyltransferase: 121967671, 122031775, 122034630.
Step 5: Deamino-NAD+ => NAD+. ATP + Deamino-NAD+ + L-Glutamine + H2O <=> AMP + Diphosphate + NAD+ + L-Glutamate (R00257, EC 6.3.5.1). Catalysed by NAD+ synthase (glutamine-hydrolysing): 122002663, 122006912.

## Coenzyme A biosynthesis, pantothenate => CoA (module M00120, complete in this genome)
Step 1: Pantothenate => D-4'-Phosphopantothenate. ATP + Pantothenate <=> ADP + D-4'-Phosphopantothenate (R03018, EC 2.7.1.33). Catalysed by type II pantothenate kinase: 122026133, 122028535.
Step 2: D-4'-Phosphopantothenate => (R)-4'-Phosphopantothenoyl-L-cysteine. ATP + D-4'-Phosphopantothenate + L-Cysteine <=> AMP + Diphosphate + (R)-4'-Phosphopantothenoyl-L-cysteine (R04230, EC 6.3.2.51). Catalysed by phosphopantothenate---cysteine ligase (ATP): 121967707, 122052950.
Step 3: (R)-4'-Phosphopantothenoyl-L-cysteine => Pantetheine 4'-phosphate. (R)-4'-Phosphopantothenoyl-L-cysteine <=> Pantetheine 4'-phosphate + CO2 (R03269, EC 4.1.1.36). Catalysed by phosphopantothenoylcysteine decarboxylase: 121989652, 121998600, 122042338, 122046853.
Step 4: Pantetheine 4'-phosphate => Dephospho-CoA. ATP + Pantetheine 4'-phosphate <=> Diphosphate + Dephospho-CoA (R03035, EC 2.7.7.3). Catalysed by pantetheine-phosphate adenylyltransferase: 122020342, 122023797, 122024416.
Step 5: Dephospho-CoA => CoA. ATP + Dephospho-CoA <=> ADP + CoA (R00130, EC 2.7.1.24). Catalysed by dephospho-CoA kinase: 122018911, 122050492.

## Biotin biosynthesis, pimeloyl-ACP/CoA => biotin (module M00123, complete in this genome)
Step 1: Pimeloyl-[acyl-carrier protein] => 8-Amino-7-oxononanoate. Pimeloyl-[acyl-carrier protein] + L-Alanine <=> 8-Amino-7-oxononanoate + Acyl-carrier protein + CO2 (R10124, EC 2.3.1.47). Catalysed by 8-amino-7-oxononanoate synthase: 122021915, 122023484.
Step 2: New starting compound: Pimeloyl-CoA => 8-Amino-7-oxononanoate. Pimeloyl-CoA + L-Alanine <=> 8-Amino-7-oxononanoate + CoA + CO2 (R03210, EC 2.3.1.47). Catalysed by 8-amino-7-oxononanoate synthase: 122021915, 122023484.
Step 3: 8-Amino-7-oxononanoate => 7,8-Diaminononanoate. S-Adenosyl-L-methionine + 8-Amino-7-oxononanoate <=> S-Adenosyl-4-methylthio-2-oxobutanoate + 7,8-Diaminononanoate (R03231, EC 2.6.1.62). Catalysed by bifunctional dethiobiotin synthetase / spermidine---8-amino-7-oxononanoate transaminase: 121967306, 122025747, 122025755, 122038531.
Step 4: 7,8-Diaminononanoate => Dethiobiotin. ATP + 7,8-Diaminononanoate + CO2 <=> ADP + Orthophosphate + Dethiobiotin (R03182, EC 6.3.3.3). Catalysed by bifunctional dethiobiotin synthetase / spermidine---8-amino-7-oxononanoate transaminase: 121967306, 122025747, 122025755, 122038531.
Step 5: Dethiobiotin => Biotin. Dethiobiotin + Sulfur donor + 2 S-Adenosyl-L-methionine + 2 e- + 2 H+ <=> Biotin + 2 L-Methionine + 2 5'-Deoxyadenosine (R01078, EC 2.8.1.6). Catalysed by biotin synthase: 121971409, 121976250, 122000722, 122005011.

## Molybdenum cofactor biosynthesis, GTP => molybdenum cofactor (module M00880, complete in this genome)
Step 1: GTP => (8S)-3',8-Cyclo-7,8-dihydroguanosine 5'-triphosphate. GTP + S-Adenosyl-L-methionine + Reduced acceptor <=> (8S)-3',8-Cyclo-7,8-dihydroguanosine 5'-triphosphate + 5'-Deoxyadenosine + L-Methionine + Acceptor (R09394, EC 4.1.99.22). Catalysed by GTP 3',8-cyclase: 122027350, 122028585, 122032251, 122034637.
Step 2: (8S)-3',8-Cyclo-7,8-dihydroguanosine 5'-triphosphate => Precursor Z. (8S)-3',8-Cyclo-7,8-dihydroguanosine 5'-triphosphate + H2O <=> Precursor Z + Diphosphate (R11372, EC 4.6.1.17). Catalysed by cyclic pyranopterin monophosphate synthase: 121981902, 121985745.
Step 3: Precursor Z => Molybdopterin. Precursor Z + 2 Thiocarboxy-[sulfur-carrier protein] <=> Molybdopterin + 2 Sulfur-carrier protein (R09395, EC 2.8.1.12). Catalysed by molybdopterin synthase catalytic subunit: 121982127, 122012504, 122014695, 122038154.
Step 4: Molybdopterin => Adenylated molybdopterin. ATP + Molybdopterin <=> Diphosphate + Adenylated molybdopterin (R09726, EC 2.7.7.75). Catalysed by gephyrin: 122003070, 122007322.
Step 5: Adenylated molybdopterin => Molybdoenzyme molybdenum cofactor. Adenylated molybdopterin + Molybdate <=> Molybdoenzyme molybdenum cofactor + AMP + H2O (R09735, EC 2.10.1.1). Catalysed by gephyrin: 122003070, 122007322.

## Adenine ribonucleotide biosynthesis, IMP => ADP,ATP (module M00049, complete in this genome)
Step 1: IMP => N6-(1,2-Dicarboxyethyl)-AMP. GTP + IMP + L-Aspartate <=> GDP + Orthophosphate + N6-(1,2-Dicarboxyethyl)-AMP (R01135, EC 6.3.4.4). Catalysed by adenylosuccinate synthase: 122002256, 122006518, 122030825, 122034665.
Step 2: N6-(1,2-Dicarboxyethyl)-AMP => AMP. N6-(1,2-Dicarboxyethyl)-AMP <=> Fumarate + AMP (R01083, EC 4.3.2.2). Catalysed by adenylosuccinate lyase: 121970700, 121975784, 122015094, 122046649.
Step 3: AMP => ADP. ATP + AMP <=> 2 ADP (R00127, EC 2.7.4.3). Catalysed by adenylate kinase: 121967827, 121980278, 121984190, 121988375, 121992196, 121996137, 121997281, 122000726, 122005015, 122010402, 122016952, 122021015, 122024665, 122040762, 122043113, 122045288, 122047620, 122048988, 122053048; adenylate kinase: 122028107, 122030379.
Step 4: ADP => ATP. ATP + NDP <=> ADP + Nucleoside triphosphate (R00331, EC 2.7.4.6). Catalysed by nucleoside-diphosphate kinase: 121971261, 121976413, 121980423, 121982624, 121984835, 121985197, 121987249, 122027203, 122029622, 122038431, 122040729, 122045263.

## Lipoic acid biosynthesis, plants and bacteria, octanoyl-ACP => dihydrolipoyl-E2/H (module M00881, complete in this genome)
Step 1: Octanoyl-[acp] => [Lipoyl-carrier protein E2]-N6-octanoyl-L-lysine. Octanoyl-[acp] + Lipoyl-carrier protein E2 <=> [Lipoyl-carrier protein E2]-N6-octanoyl-L-lysine + Acyl-carrier protein (R12427, EC 2.3.1.181). Catalysed by lipoyl(octanoyl) transferase: 121992006, 121995922.
Step 2: [Lipoyl-carrier protein E2]-N6-octanoyl-L-lysine => Enzyme N6-(dihydrolipoyl)lysine. [Lipoyl-carrier protein E2]-N6-octanoyl-L-lysine + [Fe-S] cluster scaffold protein carrying a [4Fe-4S]2+ cluster + 2 S-Adenosyl-L-methionine + 2 Reduced [2Fe-2S] ferredoxin + 8 H+ <=> Enzyme N6-(dihydrolipoyl)lysine + [Fe-S] cluster scaffold protein + 2 Hydrogen sulfide + 4 Fe2+ + 2 L-Methionine + 2 5'-Deoxyadenosine + 2 Oxidized [2Fe-2S] ferredoxin (R12423, EC 2.8.1.8). Catalysed by lipoyl synthase: 121969341, 121981295, 121985167, 121991798, 121995699, 122027433.
Step 3: From the substrate of step 1: Octanoyl-[acp] => [Glycine cleavage system H]-N6-octanoyl-L-lysine. Octanoyl-[acp] + Glycine cleavage system H <=> [Glycine cleavage system H]-N6-octanoyl-L-lysine + Acyl-carrier protein (R12428, EC 2.3.1.181). Catalysed by lipoyl(octanoyl) transferase: 121992006, 121995922; lipoyl(octanoyl) transferase 2: 122012611, 122017790.
